Pathway: Carbon metabolism - Opisthocomus hoazin (hoatzin)
KEGG pathway oha01200
Organism: Opisthocomus hoazin (hoatzin) (Eukaryotes > Animals > Birds > other Neoaves)
The steps and any description are KEGG's general ones. This genome's genes are matched to them by orthology.
Class: Pathway map

Carbon metabolism is the most basic aspect of life. This map presents an overall view of central carbon metabolism, where the number of carbons is shown for each compound denoted by a circle, excluding a cofactor (CoA, CoM, THF, or THMPT) that is replaced by an asterisk. The map contains carbon utilization pathways of glycolysis (map00010), pentose phosphate pathway (map00030), and citrate cycle (map00020), and six known carbon fixation pathways (map00710 and map00720) as well as some pathways of methane metabolism (map00680). The six carbon fixation pathways are: (1) reductive pentose phosphate cycle (Calvin cycle) in plants and cyanobacteria that perform oxygenic photosynthesis, (2) reductive citrate cycle in photosynthetic green sulfur bacteria and some chemolithoautotrophs, (3) 3-hydroxypropionate bi-cycle in photosynthetic green nonsulfur bacteria, two variants of 4-hydroxybutyrate pathways in Crenarchaeota called (4) hydroxypropionate-hydroxybutyrate cycle and (5) dicarboxylate-hydroxybutyrate cycle, and (6) reductive acetyl-CoA pathway in methanogenic bacteria.

Glycolysis (Embden-Meyerhof pathway), glucose => pyruvate (module M00001, complete in this genome):
(1) alpha-D-Glucose => alpha-D-Glucose 6-phosphate. ATP + alpha-D-Glucose <=> ADP + alpha-D-Glucose 6-phosphate (R01786, EC 2.7.1.1). Catalysed by hexokinase: 104331282, HKDC1 (104338396), HK1 (104338397). Alternatively: alpha-D-Glucose + ADP <=> alpha-D-Glucose 6-phosphate + AMP (R09085, EC 2.7.1.147). Catalysed by ADP-dependent glucokinase: ADPGK (104330656).
(2) alpha-D-Glucose 6-phosphate <=> D-Fructose 6-phosphate (R13199, EC 5.3.1.9). Catalysed by glucose-6-phosphate isomerase: GPI (104339255).
(3) D-Fructose 6-phosphate => D-Fructose 1,6-bisphosphate. ATP + D-Fructose 6-phosphate <=> ADP + D-Fructose 1,6-bisphosphate (R00756, EC 2.7.1.11). Catalysed by 6-phosphofructokinase 1: PFKP (104339049).
(4) D-Fructose 1,6-bisphosphate <=> Glycerone phosphate + D-Glyceraldehyde 3-phosphate (R01068, EC 4.1.2.13). Catalysed by fructose-bisphosphate aldolase, class I: ALDOB (104326657).
(5) Glycerone phosphate <=> D-Glyceraldehyde 3-phosphate. D-Glyceraldehyde 3-phosphate <=> Glycerone phosphate (R01015, EC 5.3.1.1). Catalysed by triosephosphate isomerase (TIM): TPI1 (104327135).
(6) D-Glyceraldehyde 3-phosphate <=> 3-Phospho-D-glyceroyl phosphate. D-Glyceraldehyde 3-phosphate + Orthophosphate + NAD+ <=> 3-Phospho-D-glyceroyl phosphate + NADH + H+ (R01061, EC 1.2.1.12). Catalysed by glyceraldehyde 3-phosphate dehydrogenase (phosphorylating): GAPDH (104327414).
(7) 3-Phospho-D-glyceroyl phosphate <=> 3-Phospho-D-glycerate. ATP + 3-Phospho-D-glycerate <=> ADP + 3-Phospho-D-glyceroyl phosphate (R01512, EC 2.7.2.3). Catalysed by phosphoglycerate kinase: PGK1 (104339109).
(8) 3-Phospho-D-glycerate <=> 2-Phospho-D-glycerate. 2-Phospho-D-glycerate <=> 3-Phospho-D-glycerate (R01518, EC 5.4.2.11). Catalysed by 2,3-bisphosphoglycerate-dependent phosphoglycerate mutase: PGAM1 (104332273).
(9) 2-Phospho-D-glycerate <=> Phosphoenolpyruvate. 2-Phospho-D-glycerate <=> Phosphoenolpyruvate + H2O (R00658, EC 4.2.1.11). Catalysed by enolase 1/2/3: ENO2 (104327134), ENO1 (104336058); enolase 4: ENO4 (104329520).
(10) Phosphoenolpyruvate => Pyruvate. ATP + Pyruvate <=> ADP + Phosphoenolpyruvate (R00200, EC 2.7.1.40). Catalysed by pyruvate kinase: PKM (104330618).

Pentose phosphate pathway (Pentose phosphate cycle) (module M00004, complete in this genome):
(1) beta-D-Glucose 6-phosphate => D-Glucono-1,5-lactone 6-phosphate. beta-D-Glucose 6-phosphate + NADP+ <=> D-Glucono-1,5-lactone 6-phosphate + NADPH + H+ (R02736, EC 1.1.1.363, 1.1.1.49). Catalysed by hexose-6-phosphate dehydrogenase: H6PD (104329319).
(2) D-Glucono-1,5-lactone 6-phosphate => 6-Phospho-D-gluconate. D-Glucono-1,5-lactone 6-phosphate + H2O <=> 6-Phospho-D-gluconate (R02035, EC 3.1.1.31). Catalysed by hexose-6-phosphate dehydrogenase: H6PD.
(3) 6-Phospho-D-gluconate => D-Ribulose 5-phosphate. 6-Phospho-D-gluconate + NADP+ <=> D-Ribulose 5-phosphate + CO2 + NADPH + H+ (R01528, EC 1.1.1.44). Catalysed by 6-phosphogluconate dehydrogenase: PGD (104332792). Alternatively: 6-Phospho-D-gluconate + NAD+ <=> D-Ribulose 5-phosphate + CO2 + NADH + H+ (R10221, EC 1.1.1.343). Catalysed by 6-phosphogluconate dehydrogenase: PGD.
(4) D-Ribulose 5-phosphate <=> D-Xylulose 5-phosphate (R01529, EC 5.1.3.1). Catalysed by ribulose-phosphate 3-epimerase: RPE (104338578).
(5) From the product of step 3: D-Ribulose 5-phosphate <=> D-Ribose 5-phosphate. D-Ribose 5-phosphate <=> D-Ribulose 5-phosphate (R01056, EC 5.3.1.6). Catalysed by ribose 5-phosphate isomerase A: RPIA (104329640).
(6) D-Ribose 5-phosphate + D-Xylulose 5-phosphate <=> Sedoheptulose 7-phosphate + D-Glyceraldehyde 3-phosphate. Sedoheptulose 7-phosphate + D-Glyceraldehyde 3-phosphate <=> D-Ribose 5-phosphate + D-Xylulose 5-phosphate (R01641, EC 2.2.1.1). Catalysed by transketolase: TKT (104338433).
(7) Sedoheptulose 7-phosphate + D-Glyceraldehyde 3-phosphate <=> D-Erythrose 4-phosphate + D-Fructose 6-phosphate (R08575, EC 2.2.1.2). Catalysed by transaldolase: TALDO1 (104333298).
(8) D-Erythrose 4-phosphate + D-Xylulose 5-phosphate <=> D-Fructose 6-phosphate + D-Glyceraldehyde 3-phosphate. D-Fructose 6-phosphate + D-Glyceraldehyde 3-phosphate <=> D-Erythrose 4-phosphate + D-Xylulose 5-phosphate (R01067, EC 2.2.1.1). Catalysed by transketolase: TKT.
(9) D-Fructose 6-phosphate <=> alpha-D-Glucose 6-phosphate. Reaction R13199 (GPI), as in step 2 of module M00001.
(10) alpha-D-Glucose 6-phosphate <=> beta-D-Glucose 6-phosphate (R02739, EC 5.3.1.9). Catalysed by glucose-6-phosphate isomerase: GPI.

Citrate cycle, second carbon oxidation, 2-oxoglutarate => oxaloacetate (module M00011, complete in this genome):
(1) 2-Oxoglutarate + Enzyme N6-(lipoyl)lysine => [Dihydrolipoyllysine-residue succinyltransferase] S-succinyldihydrolipoyllysine. 2-Oxoglutarate + Thiamin diphosphate <=> 3-Carboxy-1-hydroxypropyl-ThPP + CO2 (R00621, EC 1.2.4.2). Catalysed by 2-oxoglutarate dehydrogenase E1 component: OGDH (104338116), OGDHL (104338469). Then: 3-Carboxy-1-hydroxypropyl-ThPP + Enzyme N6-(lipoyl)lysine <=> [Dihydrolipoyllysine-residue succinyltransferase] S-succinyldihydrolipoyllysine + Thiamin diphosphate (R03316, EC 1.2.4.2). Catalysed by 2-oxoglutarate dehydrogenase E1 component: OGDH, OGDHL. Alternatively: 2-Oxoglutarate + Enzyme N6-(lipoyl)lysine <=> [Dihydrolipoyllysine-residue succinyltransferase] S-succinyldihydrolipoyllysine + CO2 (R01700, EC 1.2.4.2). Catalysed by 2-oxoglutarate dehydrogenase E1 component: OGDH, OGDHL.
(2) [Dihydrolipoyllysine-residue succinyltransferase] S-succinyldihydrolipoyllysine => Succinyl-CoA + Enzyme N6-(dihydrolipoyl)lysine. Succinyl-CoA + Enzyme N6-(dihydrolipoyl)lysine <=> CoA + [Dihydrolipoyllysine-residue succinyltransferase] S-succinyldihydrolipoyllysine (R02570, EC 2.3.1.61). Catalysed by 2-oxoglutarate dehydrogenase E2 component (dihydrolipoamide succinyltransferase): DLST (104333665).
(3) Enzyme N6-(dihydrolipoyl)lysine => Enzyme N6-(lipoyl)lysine. Enzyme N6-(dihydrolipoyl)lysine + NAD+ <=> Enzyme N6-(lipoyl)lysine + NADH + H+ (R07618, EC 1.8.1.4). Catalysed by dihydrolipoyl dehydrogenase: DLD (104328739).
(4) Succinyl-CoA <=> Succinate. GTP + Succinate + CoA <=> GDP + Orthophosphate + Succinyl-CoA (R00432, EC 6.2.1.4). Catalysed by succinyl-CoA synthetase alpha subunit: SUCLG1 (104329639); succinyl-CoA synthetase beta subunit: SUCLG2 (104331376), SUCLA2 (104336923). Alternatively: ITP + Succinate + CoA <=> IDP + Orthophosphate + Succinyl-CoA (R00727, EC 6.2.1.4). Catalysed by succinyl-CoA synthetase alpha subunit: SUCLG1; succinyl-CoA synthetase beta subunit: SUCLG2, SUCLA2.
(5) Succinate <=> Fumarate. Quinone + Succinate <=> Hydroquinone + Fumarate (R02164, EC 1.3.5.1). Catalysed by succinate dehydrogenase (ubiquinone) flavoprotein subunit: SDHA (104338157); succinate dehydrogenase (ubiquinone) iron-sulfur subunit: SDHB (104335964); succinate dehydrogenase (ubiquinone) cytochrome b560 subunit: SDHC (104336213); succinate dehydrogenase (ubiquinone) membrane anchor subunit: SDHD (104338597).
(6) Fumarate <=> (S)-Malate. (S)-Malate <=> Fumarate + H2O (R01082, EC 4.2.1.2). Catalysed by fumarate hydratase, class II: FH (104338174).
(7) (S)-Malate <=> Oxaloacetate. (S)-Malate + NAD+ <=> Oxaloacetate + NADH + H+ (R00342, EC 1.1.1.37). Catalysed by malate dehydrogenase: MDH1 (104333348); malate dehydrogenase: MDH2 (104333649).

Propanoyl-CoA metabolism, propanoyl-CoA => succinyl-CoA (module M00741, complete in this genome):
(1) Propanoyl-CoA => (S)-Methylmalonyl-CoA. ATP + Propanoyl-CoA + HCO3- <=> ADP + Orthophosphate + (S)-Methylmalonyl-CoA (R01859, EC 6.4.1.3). Catalysed by propionyl-CoA carboxylase alpha subunit: PCCA (104328460); propionyl-CoA carboxylase beta subunit: PCCB (104335084).
(2) (S)-Methylmalonyl-CoA => (R)-Methylmalonyl-CoA. (R)-Methylmalonyl-CoA <=> (S)-Methylmalonyl-CoA (R02765, EC 5.1.99.1). Catalysed by methylmalonyl-CoA/ethylmalonyl-CoA epimerase: MCEE (104330753).
(3) (R)-Methylmalonyl-CoA <=> Succinyl-CoA (R00833, EC 5.4.99.2). Catalysed by methylmalonyl-CoA mutase: MMUT (104332760).

Reductive pentose phosphate cycle (Calvin cycle) (module M00165, partly present):
(1) CO2 + D-Ribulose 1,5-bisphosphate => 3-Phospho-D-glycerate. Reaction R00024. No gene is listed for this step.
(2) 3-Phospho-D-glycerate <=> 3-Phospho-D-glyceroyl phosphate. Reaction R01512 (PGK1), as in step 7 of module M00001.
(3) 3-Phospho-D-glyceroyl phosphate <=> D-Glyceraldehyde 3-phosphate. Reaction R01061 (GAPDH), as in step 6 of module M00001.
(4) D-Glyceraldehyde 3-phosphate <=> Glycerone phosphate. Reaction R01015 (TPI1), as in step 5 of module M00001.
(5) D-Glyceraldehyde 3-phosphate + Glycerone phosphate <=> D-Fructose 1,6-bisphosphate. Reaction R01068 (ALDOB), as in step 4 of module M00001.
(6) D-Fructose 1,6-bisphosphate => D-Fructose 6-phosphate. D-Fructose 1,6-bisphosphate + H2O <=> D-Fructose 6-phosphate + Orthophosphate (R00762, EC 3.1.3.11). Catalysed by fructose-1,6-bisphosphatase I: FBP1 (104331157), FBP2 (104331158).
(7) D-Fructose 6-phosphate + D-Glyceraldehyde 3-phosphate <=> D-Erythrose 4-phosphate + D-Xylulose 5-phosphate. Reaction R01067 (TKT), as in step 8 of module M00004.
(8) D-Erythrose 4-phosphate + Glycerone phosphate => Sedoheptulose 1,7-bisphosphate. Sedoheptulose 1,7-bisphosphate <=> Glycerone phosphate + D-Erythrose 4-phosphate (R01829, EC 4.1.2.13). Catalysed by fructose-bisphosphate aldolase, class I: ALDOB.
(9) From the product of step 7: D-Erythrose 4-phosphate + D-Fructose 6-phosphate <=> Sedoheptulose 7-phosphate + D-Glyceraldehyde 3-phosphate. Reaction R08575 (TALDO1), as in step 7 of module M00004.
(10) From the product of step 8: Sedoheptulose 1,7-bisphosphate => Sedoheptulose 7-phosphate. Reaction R01845. No gene is listed for this step.
(11) Sedoheptulose 7-phosphate + D-Glyceraldehyde 3-phosphate <=> D-Ribose 5-phosphate + D-Xylulose 5-phosphate. Reaction R01641 (TKT), as in step 6 of module M00004.
(12) D-Ribose 5-phosphate <=> D-Ribulose 5-phosphate. Reaction R01056 (RPIA), as in step 5 of module M00004.
(13) From the product of step 11: D-Xylulose 5-phosphate <=> D-Ribulose 5-phosphate. Reaction R01529 (RPE), as in step 4 of module M00004.
(14) D-Ribulose 5-phosphate => D-Ribulose 1,5-bisphosphate. Reaction R01523. No gene is listed for this step.

Citrate cycle (TCA cycle, Krebs cycle) (module M00009, partly present):
(1) Acetyl-CoA + Oxaloacetate <=> Citrate. Reaction R00351. No gene is listed for this step.
(2) Citrate => Isocitrate. Citrate <=> cis-Aconitate + H2O (R01325, EC 4.2.1.3). Catalysed by aconitate hydratase: ACO2 (104329878), ACO1 (104337929). Then: Isocitrate <=> cis-Aconitate + H2O (R01900, EC 4.2.1.3). Catalysed by aconitate hydratase: ACO2, ACO1. Alternatively: Citrate <=> Isocitrate (R01324, EC 4.2.1.3). Catalysed by aconitate hydratase: ACO2, ACO1.
(3) Isocitrate => 2-Oxoglutarate. Isocitrate + NADP+ <=> Oxalosuccinate + NADPH + H+ (R01899, EC 1.1.1.42). Catalysed by isocitrate dehydrogenase: IDH1 (104339671). Then: Oxalosuccinate <=> 2-Oxoglutarate + CO2 (R00268, EC 1.1.1.42). Catalysed by isocitrate dehydrogenase: IDH1. Alternatively: Isocitrate + NADP+ <=> 2-Oxoglutarate + CO2 + NADPH + H+ (R00267, EC 1.1.1.42). Catalysed by isocitrate dehydrogenase: IDH1. Alternatively: Isocitrate + NAD+ <=> 2-Oxoglutarate + CO2 + NADH + H+ (R00709, EC 1.1.1.41). Catalysed by isocitrate dehydrogenase (NAD+): IDH3A (104337419).
(4) 2-Oxoglutarate + Enzyme N6-(lipoyl)lysine => [Dihydrolipoyllysine-residue succinyltransferase] S-succinyldihydrolipoyllysine. Reaction R00621 (OGDH, OGDHL), as in step 1 of module M00011. Then: Reaction R03316 (OGDH, OGDHL), as in step 1 of module M00011. Alternatively: Reaction R01700 (OGDH, OGDHL), as in step 1 of module M00011.
(5) [Dihydrolipoyllysine-residue succinyltransferase] S-succinyldihydrolipoyllysine => Succinyl-CoA + Enzyme N6-(dihydrolipoyl)lysine. Reaction R02570 (DLST), as in step 2 of module M00011.
(6) Enzyme N6-(dihydrolipoyl)lysine => Enzyme N6-(lipoyl)lysine. Reaction R07618 (DLD), as in step 3 of module M00011.
(7) Succinyl-CoA <=> Succinate. Reaction R00432 (SUCLG1, SUCLG2, SUCLA2), as in step 4 of module M00011. Alternatively: Reaction R00727 (SUCLG1, SUCLG2, SUCLA2), as in step 4 of module M00011.
(8) Succinate <=> Fumarate. Reaction R02164 (SDHA, SDHB, SDHC, SDHD), as in step 5 of module M00011.
(9) Fumarate <=> (S)-Malate. Reaction R01082 (FH), as in step 6 of module M00011.
(10) (S)-Malate <=> Oxaloacetate. Reaction R00342 (MDH1, MDH2), as in step 7 of module M00011.

Photorespiration (module M00532, partly present):
(1) D-Ribulose 1,5-bisphosphate => 2-Phosphoglycolate + 3-Phospho-D-glycerate. Reaction R03140. No gene is listed for this step.
(2) 2-Phosphoglycolate => Glycolate. Reaction R01334. No gene is listed for this step.
(3) Glycolate + Oxygen <=> Glyoxylate + Hydrogen peroxide (R00475, EC 1.1.3.15). Catalysed by (S)-2-hydroxy-acid oxidase: HAO2 (104327517), HAO1 (104330720).
(4) Hydrogen peroxide => Oxygen. 2 Hydrogen peroxide <=> Oxygen + 2 H2O (R00009, EC 1.11.1.6). Catalysed by catalase: CAT (104339407).
(5) From the product of step 3: Glyoxylate + L-Glutamate => 2-Oxoglutarate + Glycine. Glycine + 2-Oxoglutarate <=> Glyoxylate + L-Glutamate (R00372, EC 2.6.1.44). Catalysed by alanine-glyoxylate transaminase / (R)-3-amino-2-methylpropionate-pyruvate transaminase: AGXT2 (104337752); alanine-glyoxylate transaminase / serine-glyoxylate transaminase / serine-pyruvate transaminase: AGXT (104336893).
* Alternative to step 5: Glyoxylate => Glycine. L-Alanine + Glyoxylate <=> Pyruvate + Glycine (R00369, EC 2.6.1.44). Catalysed by alanine-glyoxylate transaminase / (R)-3-amino-2-methylpropionate-pyruvate transaminase: AGXT2; alanine-glyoxylate transaminase / serine-glyoxylate transaminase / serine-pyruvate transaminase: AGXT.
(6) Glycine => L-Serine. 5,10-Methylenetetrahydrofolate + Glycine + H2O <=> Tetrahydrofolate + L-Serine (R00945, EC 2.1.2.1). Catalysed by glycine hydroxymethyltransferase: SHMT1 (104327453), SHMT2 (104336184).
(7) L-Serine + Glyoxylate <=> Hydroxypyruvate + Glycine (R00588, EC 2.6.1.45). Catalysed by alanine-glyoxylate transaminase / serine-glyoxylate transaminase / serine-pyruvate transaminase: AGXT.
(8) Hydroxypyruvate => D-Glycerate. Reaction R01388 or R01392. No gene is listed for this step.
(9) D-Glycerate => 3-Phospho-D-glycerate. Reaction R01514. No gene is listed for this step.
(10) From the product of step 7: Glycine => Ammonia. Glycine + Tetrahydrofolate + NAD+ <=> 5,10-Methylenetetrahydrofolate + Ammonia + CO2 + NADH + H+ (R01221, EC 1.4.1.27). Catalysed by glycine cleavage system P protein (glycine dehydrogenase): GLDC (104330787); dihydrolipoyl dehydrogenase: DLD; glycine cleavage system H protein: GCSH (104339236).

Malonate semialdehyde pathway, propanoyl-CoA => acetyl-CoA (module M00013, partly present):
(1) Propanoyl-CoA => Propenoyl-CoA. Electron-transferring flavoprotein + Propanoyl-CoA <=> Reduced electron-transferring flavoprotein + Propenoyl-CoA (R04432, EC 1.3.8.1). Catalysed by butyryl-CoA dehydrogenase: ACADS (104331440). Alternatively: Propanoyl-CoA + Oxygen <=> Propenoyl-CoA + Hydrogen peroxide (R12356, EC 1.3.3.6). Catalysed by acyl-CoA oxidase: ACOX3 (104331084), ACOX1 (104337272).
(2) Propenoyl-CoA => 3-Hydroxypropionyl-CoA. Reaction R03045. No gene is listed for this step.
(3) 3-Hydroxypropionyl-CoA => 3-Hydroxypropanoate. 3-Hydroxypropanoate + CoA <=> 3-Hydroxypropionyl-CoA + H2O (R03158, EC 3.1.2.4). Catalysed by 3-hydroxyisobutyryl-CoA hydrolase: HIBCH (104328410).
(4) 3-Hydroxypropanoate => 3-Oxopropanoate. Reaction R01608. No gene is listed for this step.
(5) 3-Oxopropanoate => Acetyl-CoA. 3-Oxopropanoate + CoA + NAD+ <=> Acetyl-CoA + CO2 + NADH + H+ (R00705, EC 1.2.1.18, 1.2.1.27). Catalysed by malonate-semialdehyde dehydrogenase (acetylating) / methylmalonate-semialdehyde dehydrogenase: ALDH6A1 (104333614). Alternatively: 3-Oxopropanoate + CoA + NADP+ <=> Acetyl-CoA + CO2 + NADPH + H+ (R00706, EC 1.2.1.18). Catalysed by malonate-semialdehyde dehydrogenase (acetylating) / methylmalonate-semialdehyde dehydrogenase: ALDH6A1.

C4-dicarboxylic acid cycle, NAD - malic enzyme type (module M00171, partly present):
(1) Phosphoenolpyruvate => Oxaloacetate. Reaction R00345. No gene is listed for this step.
(2) Oxaloacetate <=> L-Aspartate. L-Aspartate + 2-Oxoglutarate <=> Oxaloacetate + L-Glutamate (R00355, EC 2.6.1.1). Catalysed by aspartate aminotransferase, cytoplasmic: GOT1 (104338943); aspartate aminotransferase, mitochondrial: GOT2 (104328587).
(3) L-Aspartate <=> Oxaloacetate. Reaction R00355 (GOT1, GOT2), as in step 2 of module M00171.
(4) Oxaloacetate <=> (S)-Malate. Reaction R00342 (MDH1, MDH2), as in step 7 of module M00011.
(5) (S)-Malate <=> Pyruvate. (S)-Malate + NAD+ <=> Pyruvate + CO2 + NADH + H+ (R00214, EC 1.1.1.38). Catalysed by malate dehydrogenase (oxaloacetate-decarboxylating): ME2 (104335572).
(6) Pyruvate <=> L-Alanine. L-Alanine + 2-Oxoglutarate <=> Pyruvate + L-Glutamate (R00258, EC 2.6.1.2). Catalysed by alanine transaminase: GPT2 (104335391).
(7) L-Alanine <=> Pyruvate. Reaction R00258 (GPT2), as in step 6 of module M00171.
(8) Pyruvate => Phosphoenolpyruvate. Reaction R00206. No gene is listed for this step.

Glycine cleavage system (module M00621, partly present):
(1) Glycine + Lipoylprotein <=> [Protein]-S8-aminomethyldihydrolipoyllysine + CO2 (R03425, EC 1.4.4.2). Catalysed by glycine cleavage system P protein (glycine dehydrogenase): GLDC.
(2) [Protein]-S8-aminomethyldihydrolipoyllysine + Tetrahydrofolate => Dihydrolipoylprotein + 5,10-Methylenetetrahydrofolate + Ammonia. Reaction R04125. No gene is listed for this step.
(3) Dihydrolipoylprotein => Lipoylprotein. Dihydrolipoylprotein + NAD+ <=> Lipoylprotein + NADH + H+ (R03815, EC 1.8.1.4). Catalysed by dihydrolipoyl dehydrogenase: DLD.
(4) From the substrate of step 2: Glycine + Tetrahydrofolate => Ammonia + 5,10-Methylenetetrahydrofolate. Reaction R01221 (GLDC, DLD, GCSH), as in step 10 of module M00532.

Serine biosynthesis, glycerate-3P => serine (module M00020, partly present):
(1) 3-Phospho-D-glycerate => 3-Phosphonooxypyruvate. Reaction R01513. No gene is listed for this step.
(2) 3-Phosphonooxypyruvate => O-Phospho-L-serine. O-Phospho-L-serine + 2-Oxoglutarate <=> 3-Phosphonooxypyruvate + L-Glutamate (R04173, EC 2.6.1.52). Catalysed by phosphoserine aminotransferase: PSAT1 (104333387).
(3) O-Phospho-L-serine => L-Serine. O-Phospho-L-serine + H2O <=> L-Serine + Orthophosphate (R00582, EC 3.1.3.3). Catalysed by phosphoserine phosphatase: PSPH (104329382).

Further reactions:
* Acetoacetyl-CoA <=> Acetyl-CoA. 2 Acetyl-CoA <=> CoA + Acetoacetyl-CoA (R00238, EC 2.3.1.9). Catalysed by acetyl-CoA C-acetyltransferase: ACAT1 (104333069), ACAT2 (104334702).
* (2S)-Ethylmalonyl-CoA <=> (2R)-Ethylmalonyl-CoA (R09979, EC 5.1.99.1). Catalysed by methylmalonyl-CoA/ethylmalonyl-CoA epimerase: MCEE.
* D-Glycerate => 2-Phospho-D-glycerate. D-Glycerate + ATP <=> 2-Phospho-D-glycerate + ADP (R08572, EC 2.7.1.165). Catalysed by glycerate 2-kinase: GLYCTK (104336642).
* Acetate => Acetyl-CoA. ATP + Acetate + CoA <=> AMP + Diphosphate + Acetyl-CoA (R00235, EC 6.2.1.1). Catalysed by acetyl-CoA synthetase: 104334007, ACSS1 (104334348), ACSS2 (104338327).
* (S)-Malate <=> Pyruvate + CO2. (S)-Malate + NADP+ <=> Pyruvate + CO2 + NADPH + H+ (R00216, EC 1.1.1.40). Catalysed by malate dehydrogenase (oxaloacetate-decarboxylating)(NADP+): ME3 (104327632), ME1 (104330413).
* D-Ribose 5-phosphate <=> 5-Phospho-alpha-D-ribose 1-diphosphate. ATP + D-Ribose 5-phosphate <=> AMP + 5-Phospho-alpha-D-ribose 1-diphosphate (R01049, EC 2.7.6.1). Catalysed by ribose-phosphate pyrophosphokinase: PRPS1 (104329564), PRPS2 (104337540).
* 2-Oxoglutarate <=> L-Glutamate. L-Glutamate + NADP+ + H2O <=> 2-Oxoglutarate + Ammonia + NADPH + H+ (R00248, EC 1.4.1.3). Catalysed by glutamate dehydrogenase (NAD(P)+): 104336760, GLUD1 (104338472).
* Pyruvate => Acetyl-CoA. Pyruvate + CoA + NAD+ <=> Acetyl-CoA + CO2 + NADH + H+ (R00209, EC 1.2.1.104). Catalysed by pyruvate dehydrogenase E1 component subunit alpha: PDHA1 (104334997); pyruvate dehydrogenase E1 component subunit beta: PDHB (104331362); dihydrolipoyl dehydrogenase: DLD; pyruvate dehydrogenase E2 component (dihydrolipoyllysine-residue acetyltransferase): DLAT (104338595).
* Butanoyl-CoA => Crotonoyl-CoA. Butanoyl-CoA + FAD <=> FADH2 + Crotonoyl-CoA (R01175, EC 1.3.3.6, 1.3.8.1). Catalysed by acyl-CoA oxidase: ACOX3, ACOX1; butyryl-CoA dehydrogenase: ACADS.
* 2-Oxoglutarate => Succinyl-CoA. 2-Oxoglutarate + CoA + NAD+ <=> Succinyl-CoA + CO2 + NADH + H+ (R08549, EC 1.2.1.105). Catalysed by 2-oxoglutarate dehydrogenase E1 component: OGDH, OGDHL; dihydrolipoyl dehydrogenase: DLD; 2-oxoglutarate dehydrogenase E2 component (dihydrolipoamide succinyltransferase): DLST.
* alpha-D-Glucose 6-phosphate <=> beta-D-Fructose 6-phosphate (R02740, EC 5.3.1.9). Catalysed by glucose-6-phosphate isomerase: GPI.
* L-Serine => Ammonia + Pyruvate. L-Serine <=> Pyruvate + Ammonia (R00220, EC 4.3.1.19). Catalysed by threonine dehydratase: 104333638.
* Ammonia => Carbamoyl phosphate. 2 ATP + Ammonia + CO2 + H2O <=> 2 ADP + Orthophosphate + Carbamoyl phosphate (R00149, EC 6.3.4.16). Catalysed by carbamoyl-phosphate synthase (ammonia): CPS1 (104338581).
* D-Gluconic acid => 6-Phospho-D-gluconate. ATP + D-Gluconic acid <=> ADP + 6-Phospho-D-gluconate (R01737, EC 2.7.1.12). Catalysed by gluconokinase: IDNK (104331169).
* Formaldehyde => Formate. S-Formylglutathione + H2O <=> Formate + Glutathione (R00527, EC 3.1.2.12). Catalysed by S-formylglutathione hydrolase: ESD (104336925).
* Formaldehyde => Formate. S-(Hydroxymethyl)glutathione + NAD+ <=> S-Formylglutathione + NADH + H+ (R06983, EC 1.1.1.284). Catalysed by S-(hydroxymethyl)glutathione dehydrogenase / alcohol dehydrogenase: ADH5 (104331704).
* D-Glucono-1,5-lactone => D-Gluconic acid. D-Glucono-1,5-lactone + H2O <=> D-Gluconic acid (R01519, EC 3.1.1.17). Catalysed by gluconolactonase: 104326373, 104326375.

Modules complete in this genome:
* Citrate cycle, second carbon oxidation, 2-oxoglutarate => oxaloacetate (M00011)
* Glycolysis, core module involving three-carbon compounds (M00002)
* Pentose phosphate pathway (Pentose phosphate cycle) (M00004)
* PRPP biosynthesis, ribose-5P => PRPP (M00005)
* Pentose phosphate pathway, oxidative phase, glucose-6P => ribulose-5P (M00006)
* Glycolysis (Embden-Meyerhof pathway), glucose => pyruvate (M00001)
* Pentose phosphate pathway, non-oxidative phase, fructose-6P => ribose-5P (M00007)
* Propanoyl-CoA metabolism, propanoyl-CoA => succinyl-CoA (M00741)
* Pyruvate oxidation, pyruvate => acetyl-CoA (M00307)
